AGORA2 Salmonella enterica subsp enterica serovar Dublin str CT 02021853: Pyruvate metabolism
Organism: Salmonella enterica subsp enterica serovar Dublin str CT 02021853
33 reactions and 65 genes.

reaction | equation | compartment | EC | gene rule | PMID
S-(2-Hydroxyacyl)glutathione hydrolase | H2O + S-(2-Hydroxyacyl)glutathione ⇌ 2-Hydroxy carboxylate + Reduced glutathione | cytosol | - | WP_000286124.1 | -
Lactoylglutathione Lyase | Reduced glutathione + methylglyoxal → (R)-S-lactoylglutathionate(1-) | cytosol | 4.4.1.5 | WP_001237787.1 or SED_RS09500 | -
Hydroxyacylglutathione Hydrolase | H2O + (R)-S-lactoylglutathionate(1-) → Reduced glutathione + H+ + D-lactate | cytosol | 3.1.2.6 | (WP_001052774.1 or SED_RS01765) or WP_000286124.1 | -
D-Lactate dehydrogenase irreversible | 2 Ferricytochrome c + D-lactate → 2 Ferrocytochrome C + 2 H+ + Pyruvate | cytosol | 1.1.2.4, 1.1.2.5 | SED_RS08465 or SED_RS12375 or WP_000095234.1 | -
2-aceto-2-hydroxybutanoate synthase | 2-Oxobutanoate + H+ + Pyruvate → (S)-2-Aceto-2-hydroxybutanoate + CO2 | cytosol | 2.2.1.6 | WP_000168439.1 | -
acetylenedicarboxylate carboxy-lyase (pyruvate-forming) | Acetylenedicarboxylate + H2O + H+ ⇌ CO2 + Pyruvate | cytosol | - | WP_001173267.1 | -
D-Lactate Dehydrogenase | D-lactate + NAD+ ⇌ H+ + NADH + Pyruvate | cytosol | 1.1.1.28 | (WP_000095234.1 or SED_RS08465 or SED_RS12375) or (SED_RS12375 or SED_RS08465 or WP_000095234.1) | -
pyruvate formate lyase | CoA + Pyruvate → Acetyl-CoA + Formate | cytosol | 2.3.1.54 | (SED_RS05350 or SED_RS21725 or SED_RS04885 or SED_RS17395) or (SED_RS05335 or SED_RS21730 or SED_RS04890) | -
acetaldehyde dehydrogenase (acetylating) | Acetaldehyde + CoA + NAD+ ⇌ Acetyl-CoA + H+ + NADH | cytosol | 1.2.1.10 | SED_RS07930 or SED_RS13850 | -
Acetyl-CoA:carbon-dioxide ligase (ADP-forming) | Acetyl-CoA + Carboxybiotin-carboxyl-carrier protein → Holocarboxylase (biotin covalent bound to Lys residue of apoC) + Malonyl-CoA | cytosol | 6.4.1.2 | SED_RS01620 and SED_RS13325 | -
Pyruvate-flavodoxin oxidoreductase (EC 1.2.7.-) | Acetyl-CoA + CO2 + Reduced ferredoxin ⇌ CoA + Oxidized ferredoxin + H+ + Pyruvate | cytosol | 1.2.7.1 | SED_RS08445 | -
pyruvate oxidase | H2O + Pyruvate + Ubiquinone-8 → Acetate + CO2 + Ubiquinol-8 | cytosol | 1.2.2.2 | SED_RS05165 | -
acetate kinase | Acetate + ATP ⇌ Acetyl phosphate + ADP | cytosol | 2.7.2.1 | (SED_RS13175 or SED_RS17400 or WP_000095689.1) or (WP_000120649.1 or SED_RS17400) | -
acylphosphatase (2) | Acetyl phosphate + H2O → Acetate + H+ + phosphate | cytosol | 3.6.1.7 | SED_RS05940 | -
Pyrophosphate:acetate phosphotransferase | Acetate + Diphosphate → Acetyl phosphate + phosphate | cytosol | - | SED_RS23305 or WP_000428750.1 or WP_000855334.1 or SED_RS03140 | -
phosphotransacetylase | Acetyl-CoA + phosphate ⇌ Acetyl phosphate + CoA | cytosol | 2.3.1.8 | WP_000582938.1 or WP_000086692.1 or SED_RS13180 | -
pyruvate oxidase | H+ + O2 + phosphate + Pyruvate → Acetyl phosphate + CO2 + Hydrogen peroxide | cytosol | 1.2.3.3 | WP_000815309.1 | -
D-lactate dehydrogenase | D-lactate + Ubiquinone-8 → Pyruvate + Ubiquinol-8 | cytosol | 1.1.2.4 | SED_RS08465 or SED_RS12375 or WP_000095234.1 | -
L-Citramalyl-CoA hydro-lyase | (3S)-citramalyl-CoA(5-) ⇌ H2O + itaconyl-CoA(5-) | cytosol | - | SED_RS20305 | -
aldehyde dehydrogenase (aminoacetaldehyde, nad[c]) | Aminoacetaldehyde + H2O + NAD+ ⇌ Glycine + 2 H+ + NADH | cytosol | 1.2.1.3 | WP_001097677.1 or WP_000153505.1 or WP_000183988.1 or SED_RS16825 | -
(R)-Acetoin racemase | (R)-Acetoin ⇌ (S)-Acetoin | cytosol | - | WP_000816284.1 or SED_RS18585 or SED_RS21535 | -
2-Oxogluterate synthase | CO2 + NADH + Succinyl-CoA → 2-Oxoglutarate + CoA + NAD+ | cytosol | 1.2.4.2, 1.8.1.4, 2.3.1.61 | SED_RS04350 or SED_RS04355 or WP_000972969.1 | -
alcohol dehydrogenase (glycerol) | D-Glyceraldehyde + H+ + NADH ⇌ Glycerol + NAD+ | cytosol | 1.1.1.1 | WP_000645184.1 or SED_RS07930 or WP_000152558.1 or WP_000864924.1 or SED_RS23405 or SED_RS08865 | -
2-Hydroxyethylenedicarboxylate hydro-lyase | enol-Oxaloacetate ⇌ Acetylenedicarboxylate + H2O | cytosol | - | WP_001173267.1 | -
Lactaldehyde Dehydrogenase | H2O + (S)-lactaldehyde + NAD+ → 2 H+ + L-lactate + NADH | cytosol | 1.2.1.22 | SED_RS19595 or SED_RS21355 | -
S lactate acetaldehyde lyase formate forming | L-lactate → Acetaldehyde + Formate | cytosol | - | SED_RS23885 | -
L-Lactate dehydrogenase, irreversible | 2 Ferricytochrome c + L-lactate → 2 Ferrocytochrome C + 2 H+ + Pyruvate | cytosol | - | SED_RS19665 | -
L-Lactate dehydrogenase (ubiquinone) | L-lactate + Ubiquinone-8 → Pyruvate + Ubiquinol-8 | cytosol | 1.1.2.3 | SED_RS19665 | -
L-Lactate dehydrogenase (menaquinone) | L-lactate + Menaquinone 8 → Menaquinol 8 + Pyruvate | cytosol | 1.1.2.3 | SED_RS19665 | -
Lactaldehyde reductase (glycolaldehyde) | glycolaldehyde + H+ + NADH ⇌ 1,2-Ethanediol + NAD+ | cytosol | - | WP_000009254.1 or SED_RS16025 or WP_000013564.1 | -
Malic Enzyme (NADP) | L-malate + NADP+ → CO2 + NADPH + Pyruvate | cytosol | 1.1.1.40 | SED_RS13890 or WP_000344299.1 | -
Methylglyoxal Synthase | Dihydroxyacetone phosphate → methylglyoxal + phosphate | cytosol | 4.2.3.3 | SED_RS05905 or WP_000424187.1 | -
phosphoenolpyruvate carboxylase | CO2 + H2O + Phosphoenolpyruvate → H+ + Oxaloacetate + phosphate | cytosol | 4.1.1.31 | WP_001005548.1 or SED_RS21750 | -